A KEGG organism pathway
Organism: Bacillus velezensis AS43.3 (Prokaryotes > Bacteria > Bacilli > Bacillus)
The steps and any description are KEGG's general ones. This genome's genes are matched to them by orthology.

Interactions and regulation (reference wiring, genes placed by orthology):
* B938_12725 [iscS]/B938_12885 [iscS]/B938_13725 [iscS] activates B938_02505 [tusA].
* B938_07320 [moaD] binds B938_07300 [moeB].
* B938_07320 [moaD] activates B938_07315 [MOCS2B].
* B938_12725 [iscS]/B938_12885 [iscS]/B938_13725 [iscS] activates B938_07300 [moeB].
* B938_12725 [iscS]/B938_12885 [iscS]/B938_13725 [iscS] activates B938_13720 [thiI].
* B938_13720 [thiI] binds B938_05695 [thiF].
* B938_05685 [thiS] activates B938_05695 [thiF].

Genes:
* B938_12725: cysteine desulfurase [K04487; EC 2.8.1.7]
* B938_12885: cysteine desulfurase [K04487; EC 2.8.1.7]
* B938_13725: NifZ [K04487; EC 2.8.1.7]
* B938_02505: hypothetical protein [K04085; EC 2.8.1.-]
* mnmA (B938_12720): tRNA-specific 2-thiouridylase MnmA [K00566; EC 2.8.1.13]
* B938_07315: molybdopterin synthase large subunit [K03635; EC 2.8.1.12]
* moaA (B938_17380): molybdenum cofactor biosynthesis protein A [K03639; EC 4.1.99.22]
* B938_07320: molybdopterin synthase small subunit [K03636]
* B938_07300: thiamine/molybdopterin biosynthesis MoeB-like protein [K21029; EC 2.7.7.80]
* moaC (B938_02935): molybdenum cofactor biosynthesis protein MoaC [K03637; EC 4.6.1.17]
* B938_13660: molybdenum cofactor biosynthesis protein B [K03638; EC 2.7.7.75]
* B938_13720: thiamine biosynthesis protein ThiI [K03151; EC 2.8.1.4]
* B938_05685: hydroxyethylthiazole phosphate biosynthesis (thiamine biosynthesis) [K03154]
* B938_05695: thiamine/molybdopterin biosynthesis ThiF/MoeB-like protein [K03148; EC 2.7.7.73]

This pathway is Sulfur relay system - Bacillus velezensis AS43.3.
KEGG pathway bamp04122
Class: Genetic Information Processing > Folding, sorting and degradation
